SRR9275152.asm1 (Gibbons-Lab/2021_microbiome_course_data), a genome-scale metabolic model of an organism or community that the file does not name: subsystems with one or two reactions
The model file names no subsystems; reactions are grouped by the subsystem or pathway that their identifiers have in BiGG, VMH, KEGG or MetaCyc, so a group may be only a fragment of its pathway.

1. 1,3-propanediol dehydrogenase
   H+ + L-Lactaldehyde + NADPH <-> 1,3-Propanediol + NADP+  (cytosol)
   Genes: k141_25_11
Subsystem: Alternate Carbon

1. 2-dehydropantoate formaldehyde-lyase (3-methyl-2-oxobutanoate-forming), EC 2.1.2.11, 4.1.2.12
   2-Dehydropantoate <-> 3-Methyl-2-oxobutanoate + Formaldehyde  (cytosol)
   Genes: k141_69_66
2. Pantoate---beta-alanine ligase, EC 6.3.2.1
   Beta-Alanine + ATP + (R)-Pantoate -> AMP + H+ + (R)-Pantothenate + Diphosphate  (cytosol)
   Genes: k141_152_2
Subsystem: Pantothenate and CoA biosynthesis

1. 2 succinyl 6 hydroxy 2 4 cyclohexadiene 1 carboxylate synthase, EC 2.2.1.9, 2.5.1.64, 4.1.1.71, 4.1.3.-, 4.2.99.20
   2-Oxoglutarate + H+ + Isochorismate <-> 2-Succinyl-6-hydroxy-2,4-cyclohexadiene-1-carboxylate + CO2 + Pyruvate  (cytosol)
   Genes: k141_26_22
2. R05611
   All-trans-Heptaprenyl diphosphate + Isopentenyl diphosphate -> All-trans-Octaprenyl diphosphate + Diphosphate  (cytosol)
Subsystem: Ubiquinone and other terpenoid-quinone biosynthesis

1. 3-oxoadipyl-CoA thiolase, EC 2.3.1.16, 2.3.1.174
   CoA + 3-Oxoadipyl-CoA -> Acetyl-CoA + Succinyl-CoA  (cytosol)
2. 4 carboxymuconolactone decarboxylase, EC 4.1.1.44
   4-Carboxymuconolactone + H+ -> 5-Oxo-4,5-dihydrofuran-2-acetate + CO2  (cytosol)
   Genes: k141_31_30
Subsystem: Benzoate degradation

1. 4-Aminobutyraldehyde:NAD+ oxidoreductase, EC 1.2.1.3
   4-Aminobutanal + H2O + NADP+ <-> 4-Aminobutanoate + 2 H+ + NADPH  (cytosol)
   Genes: k141_101_46
Subsystem: Urea cycle and metabolism of amino groups

1. Aldehyde dehydrogenase  4 hydroxyphenylacetaldehyde  NAD, EC 1.2.1.53
   4-Hydroxyphenylacetaldehyde + H2O + NAD+ <-> 4-Hydroxyphenylacetate + 2 H+ + NADH  (cytosol)
   Genes: k141_91_40
2. OPET decarboxylase
   5-Carboxy-2-oxohept-3-enedioate + H+ -> 2-Hydroxyhepta-2-4-dienedioate + CO2  (cytosol)
   Genes: k141_125_56
Subsystem: Aromatic Acid Breakdown

1. 4 hydroxy benzyl alcohol dehydrogenase
   4-Hydroxy-benzyl alcohol + NAD+ <-> 4-Hydroxybenzaldehyde + H+ + NADH  (cytosol)
Subsystem: Cofactor and Prosthetic Group Biosynthesis, Thiamine Metabolism

1. Acetoacetyl CoA reductase, EC 1.1.1.36
   Acetoacetyl-CoA + H+ + NADPH <-> (R)-3-Hydroxybutyryl-CoA + NADP+  (cytosol)
   Genes: k141_30_2
Subsystem: PHB byosynthesis

1. Alpha-N-arabinofuranosidase
   Alpha-L-Arabinan (3 subunits) + 2 H2O -> 3 L-Arabinose  (extracellular space)
   Genes: k141_76_56
Subsystem: Pentose and glucuronate interconversions

1. Acetoin dehydrogenase
   R Acetoin + CoA + NAD+ -> Acetaldehyde + Acetyl-CoA + H+ + NADH  (cytosol)
   Genes: k141_111_21
Subsystem: Alternate Carbon, Butanediol Metabolism

1. MNXR85327, EC 3.5.1.90
   Adenosyl cobinamide + H2O <-> Adenosyl-cobyric acid + 1-Aminopropan-2-ol  (cytosol)
Subsystem: Vitamins & Cofactor Biosynthesis

1. 2 aminoethylphosphonate pyruvate transaminase, EC 2.6.1.37
   2-Aminoethylphosphonate + Pyruvate -> Phosphonoacetaldehyde + L-Alanine + H+  (cytosol)
   Genes: k141_151_14
2. Phosphonoacetaldehyde hydrolase, EC 3.11.1.1
   Phosphonoacetaldehyde + H2O -> Acetaldehyde + Phosphate  (cytosol)
   Genes: k141_151_13 or k141_151_14
Subsystem: aminophosphonate metabolism

1. 2 aminoethylphosphonate pyruvate transaminase
   2-Aminoethylphosphonate + Pyruvate <-> L-Alanine + Phosphonoacetaldehyde + H+  (cytosol)
   Genes: k141_151_14
2. Phosphonoacetaldehyde hydrolase
   H2O + Phosphonoacetaldehyde -> Acetaldehyde + Phosphate  (cytosol)
   Genes: k141_151_13
Subsystem: Phosphonate and phosphinate metabolism

1. 4 amino 5 hydroxymethyl 2 methylpyrimidine synthetase
   5-amino-1-(5-phospho-D-ribosyl)imidazole + 2 H+ -> 4-Amino-5-hydroxymethyl-2-methylpyrimidine + Glycolaldehyde + Phosphate  (cytosol)
   Genes: k141_16_8
2. Thiazole synthesis from xylulose
   L-Cysteine + 1-deoxy-D-xylulose + Oxidized ferredoxin + L-Tyrosine -> 4-Hydroxy-benzyl alcohol + 4-Methyl-5-(2-hydroxyethyl)-thiazole + CO2 + Reduced ferredoxin + H2O + 2 H+ + Ammonium + Pyruvate  (cytosol)
   Genes: k141_16_9
Subsystem: Thiamine metabolism

1. 4 amino 5 hydroxymethyl 2 methylpyrimidine synthetase
   5-amino-1-(5-phospho-D-ribosyl)imidazole + H2O -> 4-Amino-5-hydroxymethyl-2-methylpyrimidine + Glycolaldehyde + 0.5 O2 + Phosphate  (cytosol)
   Genes: k141_16_8
2. Biotin synthase, EC 2.8.1.6
   Dethiobiotin + 2 Sulfur -> Biotin + Hydrogen sulfide  (cytosol)
   Genes: k141_69_36
Subsystem: Coenzymes and prosthetic groups

1. O-aceytlhomoserine thiol lyase
   O Acetyl L homoserine + Hydrogen sulfide -> Acetate + L-Homocysteine + H+  (cytosol)
   Genes: k141_69_102
Subsystem: Amino acid metabolism: Cysteine and Methionine metabolism

1. Phosphoribosylaminoimidazole carboxylase  ATP dependent
   5-amino-1-(5-phospho-D-ribosyl)imidazole + ATP + CO2 + H2O -> 5-amino-1-(5-phospho-D-ribosyl)imidazole-4-carboxylate + ADP + 2 H+ + Phosphate  (cytosol)
   Genes: k141_2_11
2. Phosphoribosylamine---glycine ligase, EC 6.3.4.13
   ATP + Glycine + 5-Phospho-beta-D-ribosylamine <-> ADP + N1-(5-Phospho-D-ribosyl)glycinamide + H+ + Phosphate  (cytosol)
   Genes: k141_111_36
Subsystem: Purine metabolism (De novo)

1. Phosphoribosylaminoimidazole carboxylase, EC 4.1.1.21
   5-amino-1-(5-phospho-D-ribosyl)imidazole + CO2 <-> 5-amino-1-(5-phospho-D-ribosyl)imidazole-4-carboxylate + H+  (cytosol)
   Genes: k141_2_11 or (k141_2_11 and k141_69_42)
Subsystem: IMP Biosynthesis

1. Alcohol dehydrogenase  glycerol  NADP, EC 1.1.1.2, 1.1.1.21, 1.1.1.372, 1.1.1.72
   D-Glyceraldehyde + H+ + NADPH <-> Glycerol + NADP+  (cytosol)
   Genes: k141_102_78 or k141_126_26 or k141_56_2 or k141_64_31 or k141_76_35
2. D-Glyceraldehyde dehydrogenase, EC 1.2.1.3
   D-Glyceraldehyde + H2O + NAD+ -> (R)-Glycerate + 2 H+ + NADH  (cytosol)
   Genes: k141_101_46
Subsystem: Glycerolipid metabolism

1. Alcohol dehydrogenase Propanal, EC 1.1.1.1, 1.1.1.2, 1.1.1.202, 1.1.1.21, 1.1.1.51
   H+ + NADH + Propanal <-> NAD+ + 1-Propanol  (cytosol)
   Genes: k141_102_78 or k141_126_26
Subsystem: 1 2 Propanediol Catabolism

1. Aldehyde dehydrogenase (indole-3-acetaldehyde, NAD), EC 1.2.1.3
   H2O + Indole 3 acetaldehyde + NAD+ -> 2 H+ + Indole 3 acetate + NADH  (cytosol)
   Genes: k141_101_46 or k141_91_40
2. Tryptophan transaminase, EC 2.6.1.27
   2-Oxoglutarate + L-Tryptophan <-> L-Glutamate + Indolepyruvate  (cytosol)
   Genes: k141_141_4
Subsystem: Tryptophan metabolism

1. ALDH_1
   H2O + (S)-Methylmalonate semialdehyde + NAD+ <-> 2 H+ + Methylmalonate + NADH  (cytosol)
Subsystem: Lysine degradation

1. Nalpha-(beta-alanyl)-L-histidine hydrolase IR
   L-Carnosine + H2O -> Beta-Alanine + L-Histidine  (cytosol)
   Genes: k141_134_104
2. B alanine pyruvate aminotransferase, EC 2.6.1.18
   Beta-Alanine + Pyruvate <-> L-Alanine + Malonate semialdehyde  (cytosol)
   Genes: k141_69_35
Subsystem: beta-Alanine metabolism

1. Aspartate 4-decarboxylase, EC 4.1.1.12
   L-Aspartate + H+ -> L-Alanine + CO2  (cytosol)
   Genes: k141_64_17
Subsystem: Alanine, aspartate and glutamate metabolism

1. Arsenate reductase (thioredoxin), EC 1.20.4.1, 1.20.4.4
   Arsenate + Reduced thioredoxin + 2 H+ -> Arsenite + H2O + Oxidized thioredoxin  (cytosol)
   Genes: k141_76_189
Subsystem: arsenate detoxification II

1. Beta glucosidase  periplasmic
   Cellobiose + H2O -> 2 D-Glucose  (periplasm)
   Genes: k141_102_61
Subsystem: Cell Envelope Biosynthesis, Cellulose Metabolism

1. Catalase, EC 1.11.1.21, 1.11.1.6
   2 Hydrogen peroxide -> 2 H2O + O2  (cytosol)
   Genes: k141_73_11
2. Superoxide dismutase, EC 1.15.1.1
   2 H+ + 2 Superoxide anion -> Hydrogen peroxide + O2  (cytosol)
   Genes: k141_16_12
Subsystem: ROS Detoxification

1. Choline dehydrogenase  FAD dependent, EC 1.1.99.1
   Choline + FAD -> Betaine aldehyde + FADH2  (cytosol)
   Genes: k141_126_26
Subsystem: Other function

1. D Amino acid dehydrogenase  D met
   FAD + H2O + D-Methionine -> 2-keto-4-methylthiobutyrate + FADH2 + Ammonium  (cytosol)
Subsystem: Alternate Carbon and Nitrogen source, D Amino acids Metabolism

1. DABA aminotransferase
   L-2,4-Diaminobutanoate + 2-Oxoglutarate + H+ <-> L-Aspartate 4-semialdehyde + L-Glutamate  (cytosol)
Subsystem: Alternate Carbon and Nitrogen source, Ectoine Metabolism

1. Dihydoorotic acid dehydrogenase, EC 1.3.1.14
   NADH + Orotate + H+ -> (S)-Dihydroorotate + NAD+  (cytosol)
   Genes: k141_49_4
Subsystem: Pyrimidine Biosynthesis

1. Ketoglutarate semialdehyde dehydrogenase
   2 5 Dioxopentanoate + H2O + NADP+ <-> 2-Oxoglutarate + 2 H+ + NADPH  (cytosol)
Subsystem: Alternate Carbon, Ascorbate and Aldarate Metabolism

1. Enolase-phosphatase E1, EC 3.1.3.77
   2,3-diketo-5-methylthio-1-phosphopentane + H2O -> 1,2-Dihydroxy-5-(methylthio)pent-1-en-3-one + Phosphate  (cytosol)
Subsystem: Methionine Salvage

1. Menaquinone:FAD oxidoreductase
   FADH2 + Menaquinone 8 -> FAD + Menaquinol 8  (cytosol)
   Genes: k141_41_12 or (k141_41_11 and k141_41_12)
Subsystem: Energy Metabolism

1. Formate dehydrogenase, EC 1.2.1.2
   Formate + NAD+ -> CO2 + NADH  (cytosol)
   Genes: k141_142_13
Subsystem: Methane metabolism

1. FNRR3
   Oxidized ferredoxin + Hydrogen -> Reduced ferredoxin + 2 H+  (cytosol)
   Genes: k141_18_4
2. NADH dehydrogenase (ubiquinone-8 & 3.5 protons), EC 1.6.5.3
   4.5 H+ [cytosol] + NADH [cytosol] + Ubiquinone-8 [cytosol] -> 3.5 H+ [extracellular space] + NAD+ [cytosol] + Ubiquinol-8 [cytosol]
   Genes: k141_150_11
Subsystem: Oxidoreduction of electron transfer metabolites

1. Farnesyltranstransferase, EC 2.5.1.29
   Farnesyl diphosphate + Isopentenyl diphosphate -> Geranylgeranyl diphosphate + Diphosphate  (cytosol)
   Genes: k141_56_11 or k141_82_23 or k141_99_55
2. Hydroxymethylglutaryl CoA synthase, EC 2.3.3.10
   Acetoacetyl-CoA + Acetyl-CoA + H2O -> CoA + H+ + Hydroxymethylglutaryl CoA  (cytosol)
Subsystem: Cholesterol metabolism

1. GDOCBIK
   Adenosyl cobinamide + GTP <-> Adenosyl cobinamide phosphate + GDP + H+  (cytosol)
   Genes: k141_96_11
Subsystem: Vitamin B12 and protoheme metabolism

1. D-glucarate transport via proton symport, reversible
   D-Glucarate [extracellular space] + H+ [extracellular space] -> D-Glucarate [cytosol] + H+ [cytosol]
   Genes: k141_101_36
2. 4-aminobutyrate/glutamate antiport
   4-Aminobutanoate [cytosol] + L-Glutamate [extracellular space] <-> 4-Aminobutanoate [extracellular space] + L-Glutamate [cytosol]
   Genes: k141_5_57
Subsystem: Putative Transporters

1. Glucan hydrolysis by beta-1,4- and beta-1,3 glucosidase
   Beta-1,3/1,4-glucan (Barley, n=4, Glc beta1->3,4 Glc) + 3 H2O -> 4 D-Glucose  (cytosol)
   Genes: k141_102_61 or k141_17_25
2. Glucan hydrolysis by beta-1,4- and beta-1,3 glucosidase
   Beta-1,3/1,4-glucan (Barley, n=6, Glc beta1->3,4 Glc) + 5 H2O -> 6 D-Glucose  (cytosol)
   Genes: k141_102_61 or k141_17_25
Subsystem: Glucan Metabolism

1. Gylcine dehydrogenase (deamidating)
   Glyoxylate + H+ + NADH + Ammonium -> Glycine + H2O + NAD+  (cytosol)
   Genes: k141_34_27
Subsystem: Photorespiration/Glyoxylate Degredation

1. Glyoxalase I; Ni-dependent, EC 4.4.1.5
   (R)-S-Lactoylglutathione <-> Reduced glutathione + Methylglyoxal  (cytosol)
Subsystem: Calvin cycle/Pentose phosphate pathway

1. Glutathione peroxidase, EC 1.11.1.9
   2 Reduced glutathione + Hydrogen peroxide -> Oxidized glutathione + 2 H2O  (extracellular space)
   Genes: k141_103_16
2. Glutathione peridoxase, EC 1.11.1.9
   2 Reduced glutathione + Hydrogen peroxide -> Oxidized glutathione + 2 H2O  (cytosol)
   Genes: k141_103_16 or k141_154_7
Subsystem: Glutathione metabolism

1. 3-hydroxyadipyl-CoA dehydrogenase
   (3S)-3-Hydroxyadipyl-CoA -> Hydrogen + 3-Oxoadipyl-CoA  (cytosol)
   Genes: k141_26_21
Subsystem: Phenylacetyl-CoA pathway

1. Hydroxylamine reductase, EC 1.7.1.10, 1.7.99.1
   2 H+ + Hydroxylamine + NADH <-> H2O + NAD+ + Ammonium  (cytosol)
   Genes: k141_151_39
2. NTRARz
   Nitrate + Reduced thioredoxin -> H2O + Nitrite + Oxidized thioredoxin  (cytosol)
   Genes: k141_154_7
Subsystem: Nitrite metabolism

1. Trans-hexaprenyltranstransferase, EC 2.5.1.-
   All trans Hexaprenyl diphosphate + Isopentenyl diphosphate -> All-trans-Heptaprenyl diphosphate + Diphosphate  (cytosol)
   Genes: k141_82_23
Subsystem: Teichoic acid biosynthesis

1. 2-hydroxyhepta-2,4-diene-1,7-dioate isomerase
   2-Hydroxyhepta-2-4-dienedioate <-> 2-Oxohept-3-ene-1,7-dioate  (cytosol)
   Genes: k141_125_56
2. 2-oxo-hept-3-ene-1,7-dioate hydratase, EC 4.2.1.-
   2-Oxohept-3-ene-1,7-dioate + H2O -> 2,4-Dihydroxyhept-2-enedioate  (cytosol)
Subsystem: Tyrosine metabolism

1. 3-Mercaptopyruvate:Cyanide Sulfurtransferase
   Mercaptopyruvate + Sulfite -> Pyruvate + Thiosulfate  (cytosol)
Subsystem: Sulfite metabolism

1. Isocitrate dehydrogenase (NAD), EC 1.1.1.286, 1.1.1.41
   Isocitrate + NAD+ <-> 2-Oxoglutarate + CO2 + NADH  (cytosol)
   Genes: k141_99_34
Subsystem: Citrate cycle (TCA cycle)

1. B-ketoacyl synthetase (palmitate, n-C16:0), EC 2.3.1.41, 2.3.1.85
   Acetyl-CoA + 20 H+ + 7 Malonyl CoA + 14 NADPH -> 7 CO2 + 8 CoA + 6 H2O + Hexadecanoate (n-C16:0) + 14 NADP+  (cytosol)
   Genes: (k141_111_84 and k141_150_53) or (k141_111_84 and k141_30_2 and k141_5_151) or (k141_111_84 and k141_150_53 and k141_30_2 and k141_5_151 and k141_75_8)
Subsystem: Fatty acid elongation

1. Potassium transport out via proton antiport
   H+ [extracellular space] + Potassium [cytosol] -> H+ [cytosol] + Potassium [extracellular space]
   Genes: k141_101_96
2. Cation Diffusion Facilitator (Cdf) Tcdb:2.A.4.2.3
   Zinc [extracellular space] -> Zinc [cytosol]
   Genes: k141_111_44 or k141_154_6 or k141_159_7 or k141_69_111
Subsystem: Channel-type facilitator

1. Laminaribiase
   H2O + Laminaribiose -> 2 D-Glucose  (cytosol)
   Genes: k141_102_61
Subsystem: Laminarine Metabolism

1. MCBTS3
   ATP + (R)-3-Hydroxybutanoate + 2 L-Lysine + 2 NADP+ + 3.5 O2 + Octanoyl-CoA (n-C8:0CoA) + Salicylate + L-Serine -> ADP + Carboxymycobactin T (R=8 carbon, final carbon is carboxyl group) + CO2 + CoA + 5 H2O + 2 H+ + 2 NADPH + Phosphate  (cytosol)
   Genes: k141_5_151 and k141_64_28
Subsystem: Membrane Metabolism

1. Mehler reaction, EC 1.6.3.2
   H+ + NADPH + 0.5 O2 -> H2O + NADP+  (cytosol)
   Genes: k141_1_1
Subsystem: Photosynthesis

1. 2-C-methyl-D-erythritol 4-phosphate cytidylyltransferase
   2-C-methyl-D-erythritol 4-phosphate + CTP + H+ -> 4-(cytidine 5'-diphospho)-2-C-methyl-D-erythritol + Diphosphate  (cytosol)
   Genes: k141_17_50
Subsystem: Cofactor and Prosthetic Group Biosynthesis, Terpenoid backbone biosynthesis

1. Myo-inositol 1-phosphatase
   H2O + 1D-myo-Inositol 1-phosphate -> Myo-Inositol + Phosphate  (cytosol)
   Genes: k141_49_20
2. UDP-N-acetylglucosamine 1-carboxyvinyltransferase
   Phosphoenolpyruvate + UDP-N-acetyl-D-glucosamine -> Phosphate + UDP-N-acetyl-3-O-(1-carboxyvinyl)-D-glucosamine  (cytosol)
   Genes: k141_125_45
Subsystem: Cell Wall/Membrane/Envelope Metabolism

1. Methylmalonate-semialdehyde dehydrogenase (malonic semialdehyde), EC 1.2.1.18, 1.2.1.27
   CoA + Malonate semialdehyde + NAD+ -> Acetyl-CoA + CO2 + NADH  (cytosol)
   Genes: k141_91_40
Subsystem: Inositol Metabolism

1. 5, 10 methylenetetrahydrofolate reductase NADPH, EC 1.5.1.20
   2 H+ + 5,10-Methylenetetrahydrofolate + NADPH -> 5-Methyltetrahydrofolate + NADP+  (cytosol)
   Genes: k141_149_29 or k141_97_19
Subsystem: Cofactor biosynthesis: Folate biosynthesis

1. NDH 1
   3 H+ [cytosol] + Menaquinone 6 [cytosol] + NADPH [cytosol] -> 2 H+ [extracellular space] + Menaquinol 6 [cytosol] + NADP+ [cytosol]
   Genes: k141_101_89 and k141_101_90 and k141_101_91 and k141_101_92 and k141_101_96 and k141_101_98
Subsystem: Respiratory chain

1. Ammomnium proton dissociation
   H+ + Ammonia <-> Ammonium  (cytosol)
   Genes: none (spontaneous)
Subsystem: Other

1. Nucleoside-triphosphatase (ATP), EC 3.6.1.15, 3.6.1.3, 3.6.1.5, 3.6.1.8, 3.6.3.1, 3.6.3.10, 3.6.3.11, 3.6.3.12, 3.6.3.14, 3.6.3.15, 3.6.3.16, 3.6.3.17, 3.6.3.18, 3.6.3.19, 3.6.3.2, 3.6.3.20, 3.6.3.21, 3.6.3.22, 3.6.3.23, 3.6.3.24, 3.6.3.25, 3.6.3.26, 3.6.3.27, 3.6.3.28, 3.6.3.29, 3.6.3.3, 3.6.3.30, 3.6.3.31, 3.6.3.32, 3.6.3.33, 3.6.3.34, 3.6.3.35, 3.6.3.36, 3.6.3.37, 3.6.3.38, 3.6.3.39, 3.6.3.4, 3.6.3.40, 3.6.3.41, 3.6.3.42, 3.6.3.43, 3.6.3.44, 3.6.3.46, 3.6.3.47, 3.6.3.48, 3.6.3.49, 3.6.3.5, 3.6.3.50, 3.6.3.51, 3.6.3.52, 3.6.3.53, 3.6.3.54, 3.6.3.6, 3.6.3.7, 3.6.3.8, 3.6.3.9, 3.6.4.1, 3.6.4.10, 3.6.4.11, 3.6.4.12, 3.6.4.13, 3.6.4.2, 3.6.4.3, 3.6.4.4, 3.6.4.5, 3.6.4.6, 3.6.4.7, 3.6.4.8, 3.6.4.9
   ATP + H2O -> ADP + H+ + Phosphate  (cytosol)
   Genes: k141_106_28 or k141_134_117
2. ATP maintenance requirement, EC 3.6.1.15, 3.6.1.3, 3.6.1.5
   ATP + H2O -> ADP + H+ + Phosphate  (cytosol)
Subsystem: Biomass and maintenance functions

1. Pyruvate dehydrogenase (dihydrolipoamide) reversible, EC 2.3.1.12, 2.3.1.168
   S-Acetyldihydrolipoamide + CoA <-> Acetyl-CoA + Dihydrolipoamide  (cytosol)
Subsystem: Gluconeogenesis

1. Pyridoxamine-pyruvic transaminase
   Pyridoxamine + Pyruvate <-> L-Alanine + Pyridoxal  (cytosol)
Subsystem: Vitamin B6 metabolism

1. Phenethylamine oxidase, EC 1.4.3.21, 1.4.3.22, 1.4.3.4, 1.4.3.6
   H2O + O2 + Phenethylamine -> Hydrogen peroxide + Ammonium + Phenylacetaldehyde  (cytosol)
Subsystem: Phenylalanine metabolism

1. PhenylethylalcoholPQQ oxidoreductase
   Phenylethyl alcohol + Pyrroloquinoline-quinone + H+ -> Phenylacetaldehyde + Reduced pyrroloquinoline-quinone  (periplasm)
   Genes: k141_150_13
Subsystem: Aromatic Compounds Degradation, Phenylacetyl CoA Catabolom

1. Polyphosphate utilization  GDP dependent
   47 GDP + Polyphosphate 50 -> 47 GTP + Inorganic triphosphate  (cytosol)
   Genes: k141_151_30
2. Polyphosphate kinase  PolyP synthesis
   47 ATP + Inorganic triphosphate <-> 47 ADP + Polyphosphate 50  (cytosol)
   Genes: k141_151_30
Subsystem: Inorganic polyphosphates metabolism

1. 4'-Phosphopantothenate:L-cysteine ligase, EC 6.3.2.5
   D-4'-Phosphopantothenate + ATP + L-Cysteine -> N-((R)-4-Phosphopantothenoyl)-L-cysteine + AMP + H+ + Diphosphate  (cytosol)
   Genes: k141_152_8
Subsystem: CoA Biosynthesis

1. Pseudouridylate synthase
   Alpha-D-Ribose 5-phosphate + Uracil -> H2O + Pseudouridine 5 phosphate  (cytosol)
   Genes: k141_143_6
Subsystem: Translation

1. Sucrose phosphate synthase, EC 2.4.1.14
   D-Fructose 6-phosphate + UDPglucose -> H+ + Sucrose 6-phosphate + UDP  (cytosol)
   Genes: k141_5_143
Subsystem: Glycogen and sucrose metabolism

1. Succinate:fumarate antiporter
   Fumarate [extracellular space] + Succinate [cytosol] <-> Fumarate [cytosol] + Succinate [extracellular space]
   Genes: k141_69_25
Subsystem: FUM transport

1. THZSN
   L-Cysteine + 1-deoxy-D-xylulose + L-Tyrosine -> 4-Hydroxy-benzyl alcohol + 4-Methyl-5-(2-hydroxyethyl)-thiazole + CO2 + H2O + 2 H+ + Ammonium + Pyruvate  (cytosol)
   Genes: k141_16_5
Subsystem: Thiamin Biosynthesis

1. UDP-N-acetyl-D-glucosamine 2-epimerase (Hydrolysis), EC 3.2.1.183, 5.1.3.14, 5.1.3.7
   H2O + UDP-N-acetyl-D-glucosamine <-> N-Acetyl-D-mannosamine + H+ + UDP  (cytosol)
   Genes: k141_12_57 or k141_49_47
2. UDP-N-acetylglucosamine 4-epimerase, EC 5.1.3.2, 5.1.3.7
   UDP-N-acetyl-D-glucosamine <-> UDP-N-acetyl-D-galactosamine  (cytosol)
   Genes: k141_12_57 or k141_5_39
Subsystem: Aminosugar metabolism